guanine and guanosine salvage in an organism or community that the file does not name
Subsystem of SRR22360822_bin.23 (ParkinsonLab/Chicken_microbiome), a genome-scale metabolic model of an organism or community that the file does not name. It holds 11 reactions and 1 gene.

reaction | equation | compartment | EC | gene rule | PMID
rxn01138_c0: Adenosine:phosphate alpha-D-ribosyltransferase | Phosphate + Adenosine <=> Ribose 1-phosphate + Adenine | cytosol | 2.4.2.1 | k141_85235_4347_3619 | -
rxn01859_c0: Deoxyadenosine:orthophosphate ribosyltransferase | Phosphate + Deoxyadenosine <=> Adenine + deoxyribose-1-phosphate | cytosol | 2.4.2.1 | k141_85235_4347_3619 | -
rxn01446_c0: Deoxyguanosine:orthophosphate ribosyltransferase | Phosphate + Deoxyguanosine <=> Guanine + deoxyribose-1-phosphate | cytosol | 2.4.2.1 | k141_85235_4347_3619 | -
rxn01548_c0: guanosine:phosphate alpha-D-ribosyltransferase | Phosphate + Guanosine <=> Ribose 1-phosphate + Guanine | cytosol | 2.4.2.1 | k141_85235_4347_3619 | -
rxn01358_c0: inosine:phosphate alpha-D-ribosyltransferase | Phosphate + Inosine <=> Ribose 1-phosphate + HYXN | cytosol | 2.4.2.1 | k141_85235_4347_3619 | -
rxn01985_c0: Deoxyinosine:orthophosphate ribosyltransferase | Phosphate + Deoxyinosine <=> HYXN + deoxyribose-1-phosphate | cytosol | 2.4.2.1 | k141_85235_4347_3619 | -
rxn01799_c0: deoxyuridine:orthophosphate 2-deoxy-D-ribosyltransferase | Phosphate + Deoxyuridine <=> Uracil + deoxyribose-1-phosphate | cytosol | 2.4.2.1 | k141_85235_4347_3619 | -
rxn01684_c0: purine-nucleoside:phosphate ribosyltransferase | Phosphate + Nebularine <=> Ribose 1-phosphate + Purine | cytosol | 2.4.2.1 | k141_85235_4347_3619 | -
rxn01646_c0: N-Ribosylnicotinamide:orthophosphate ribosyltransferase | Phosphate + N-Ribosylnicotinamide => H+ + Ribose 1-phosphate + Nicotinamide | cytosol | 2.4.2.1 | k141_85235_4347_3619 | -
rxn01647_c0: Nicotinate D-ribonucleoside:orthophosphate ribosyltransferase | Phosphate + Nicotinate D-ribonucleoside => H+ + Ribose 1-phosphate + Niacin | cytosol | 2.4.2.1 | k141_85235_4347_3619 | -
rxn01649_c0: Xanthosine:orthophosphate ribosyltransferase | Phosphate + Xanthosine => Ribose 1-phosphate + XAN | cytosol | 2.4.2.1 | k141_85235_4347_3619 | -